# Secondary bile acid biosynthesis - Helicobacter pylori 83
KEGG pathway hpx00121
Organism: Helicobacter pylori 83 (Prokaryotes > Bacteria > Campylobacterota > Helicobacter)
Projected from a reference pathway through KEGG orthologs, so not all of it need apply to this organism.
Class: Metabolism > Lipid metabolism

Genes
- HMPREF0462_0493: oxidoreductase, short chain dehydrogenase/reductase family protein [K00076; EC 1.1.1.159]
